One subsystem of Stanieria-Cyanosphaera (paromita98/RECONSTRUCTION-OF-GENOME-SCALE-METABOLIC-MODEL), a genome-scale metabolic model of Stanieria cyanosphaera: 6 reactions and 1 gene.

reaction | equation | compartment | EC | gene rule | PMID
alpha,alpha-Trehalose glucohydrolase | H2O + TRHL => 2 D-Glucose | cytosol | 3.2.1.28 | NC_019748_1_3411681_3410338 | -
ATP:D-glucose 6-phosphotransferase | D-Glucose + ATP => H+ + ADP + D-glucose-6-phosphate | cytosol | 2.7.1.1, 2.7.1.2 | - | -
R06103 | H2O + TRHL => 2 ALPHA-D-GLUCOSE | cytosol | 3.2.1.28 | NC_019748_1_3411681_3410338 | -
ATP:alpha-D-glucose 6-phosphotransferase | ATP + ALPHA-D-GLUCOSE => H+ + ADP + 6-O-phosphonato-alpha-D-glucopyranose | cytosol | 2.7.1.1, 2.7.1.2 | - | -
Trehalase | H2O + TRHL => 2 beta-D-Glucose | cytosol | 3.2.1.28 | NC_019748_1_3411681_3410338 | -
ATP:beta-D-glucose 6-phosphotransferase | ATP + beta-D-Glucose => H+ + ADP + beta-D-Glucose 6-phosphate | cytosol | 2.7.1.1, 2.7.1.2 | - | -

Subsystem: trehalose degradation II (cytosolic)